Cardiolipin Biosynthesis CL(22:6(4Z,7Z,10Z,13Z,16Z,19Z)/18:1(9Z)/18:0/14:0) (SMP0701361)

Organism: Rattus norvegicus
Category: Metabolite Pathway / Metabolic
Propagated by homology from SMP0241637

Summary:
Cardiolipin (CL) is an important component of the inner mitochondrial membrane where it constitutes about 20% of the total lipid composition. It is essential for the optimal function of numerous enzymes that are involved in mitochondrial energy metabolism (Wikipedia). Cardiolipin biosynthesis occurs mainly in the mitochondria, but there also exists an alternative synthesis route for CDP-diacylglycerol that takes place in the endoplasmic reticulum. This second route may supplement this pathway. All membrane-localized enzymes are coloured dark green in the image. First, dihydroxyacetone phosphate (or glycerone phosphate) from glycolysis is used by the cytosolic enzyme glycerol-3-phosphate dehydrogenase [NAD(+)] to synthesize sn-glycerol 3-phosphate. Second, the mitochondrial outer membrane enzyme glycerol-3-phosphate acyltransferase esterifies an acyl-group to the sn-1 position of sn-glycerol 3-phosphate to form 1-acyl-sn-glycerol 3-phosphate (lysophosphatidic acid or LPA). Third, the enzyme 1-acyl-sn-glycerol-3-phosphate acyltransferase converts LPA into phosphatidic acid (PA or 1,2-diacyl-sn-glycerol 3-phosphate) by esterifying an acyl-group to the sn-2 position of the glycerol backbone. PA is then transferred to the inner mitochondrial membrane to continue cardiolipin synthesis. Fourth, magnesium-dependent phosphatidate cytidylyltransferase catalyzes the conversion of PA into CDP-diacylglycerol. Fifth, CDP-diacylglycerol--glycerol-3-phosphate 3-phosphatidyltransferase synthesizes phosphatidylglycerophosphate (PGP). Sixth, phosphatidylglycerophosphatase and protein-tyrosine phosphatase dephosphorylates PGP to form phosphatidylglycerol (PG). Last, cardiolipin synthase catalyzes the synthesis of cardiolipin by transferring a phosphatidyl group from a second CDP-diacylglycerol to PG. It requires a divalent metal cation cofactor.

References:
PMID 15057822, PMID 22673903, PMID 15489334, PMID 15632090